No description (dengxiao01/model_contorl): genome-scale metabolic model of Flavobacterium psychrophilum JIP02/86
File rhea_FLAPJ.COBRA-sbml3.xml in the GitHub repository dengxiao01/model_contorl.
Description: No description
Organism: Flavobacterium psychrophilum (strain ATCC 49511 / DSM 21280 / CIP 103535 / JIP02/86) (Strain: ATCC 49511 / DSM 21280 / CIP 103535 / JIP02/86)
Lineage: Bacteria, Bacteroidetes, Flavobacteriia, Flavobacteriales, Flavobacteriaceae, Flavobacterium

The model has 123 reactions, 267 metabolites and 110 genes. Metabolites by compartment: generic compartment 1 267.
The model file names no subsystems; reactions are grouped by the subsystem or pathway that their identifiers have in BiGG, VMH, KEGG or MetaCyc, so a group may be only a fragment of its pathway.

Subsystems (reactions, genes):
- Reactions with no subsystem: 52, 50
- Cofactor and Prosthetic Group Biosynthesis: 13, 12
- Nucleotide Salvage Pathway: 11, 8
- Purine and Pyrimidine Biosynthesis: 5, 5
- Histidine metabolism: 4, 4
- Tryptophan metabolism: 3, 2
- Tyrosine, Tryptophan, and Phenylalanine Metabolism: 3, 3
- Peptidoglycan biosynthesis: 3, 3
- Glycolysis / Gluconeogenesis: 3, 3
- Purine metabolism: 2, 2
- Glycine, serine and threonine metabolism: 2, 2
- Cell Envelope Biosynthesis: 2, 2
- Methionine Metabolism: 2, 2
- Folate Metabolism: 2, 1
- Glycolysis/Gluconeogenesis/Entner-Doudoroff pathway: 1, 1
- Pentose phosphate pathway: 1, 1
- Amino acid metabolism: Lysine biosynthesis: 1, 1
- NADH repair (prokaryotes): 1, 1
- NADPH repair (prokaryotes): 1, 1
- Thiamine metabolism: 1, 1
- thiamine diphosphate biosynthesis I (E. coli): 1, 1
- Biomass and maintenance functions: 1, 2
- Glycine and Serine Metabolism: 1, 1
- NAD Metabolism: 1, 1
- TCA cycle;CO2 fixation: 1, 1
- Cofactor and Prosthetic Group Biosynthesis, Pantothenate and CoA Biosynthesis: 1, 1
- ROS Detoxification: 1, 1
- Threonine and Lysine Metabolism: 1, 1
- Valine, leucine, and isoleucine metabolism: 1, 1
- Nucleotides: 1, 1